Cofactor and Prosthetic Group Biosynthesis in an organism or community that the file does not name (part 1 of 2)
Subsystem of 139 (SBRG/bigg_models), a genome-scale metabolic model of an organism or community that the file does not name. It holds 228 reactions and 180 genes.

1. Acyl-carrier protein synthase, EC 2.7.8.7
   apoprotein + CoA -> H+ + acyl carrier protein + Adenosine 3',5'-bisphosphate  (cytosol)
   Genes: ECO111_4283 or ECO111_3289

2. 4-amino-4-deoxychorismate synthase, EC 2.6.1.85
   chorismate + L-Glutamine -> L-Glutamate + 4-amino-4-deoxychorismate  (cytosol)
   Genes: ECO111_4170 and ECO111_2318

3. 4-aminobenzoate synthase, EC 4.1.3.38
   4-amino-4-deoxychorismate -> H+ + Pyruvate + 4-Aminobenzoate  (cytosol)
   Genes: ECO111_1373

4. Dihydropteroate synthase, EC 2.5.1.15
   4-Aminobenzoate + 6-hydroxymethyl-dihydropterin pyrophosphate -> Dihydropteroate + Diphosphate  (cytosol)
   Genes: ECO111_4002

5. Dihydrofolate synthase, EC 6.3.2.12, 6.3.2.17
   Dihydropteroate + ATP + L-Glutamate -> ADP + H+ + 7,8-Dihydrofolate + Phosphate  (cytosol)
   Genes: ECO111_3063

6. Dihydrofolate reductase, EC 1.5.1.3
   H+ + 7,8-Dihydrofolate + NADPH <-> 5,6,7,8-Tetrahydrofolate + NADP+  (cytosol)
   Genes: ECO111_2075 or ECO111_0049

7. 1-deoxy-D-xylulose 5-phosphate synthase, EC 2.2.1.7
   Glyceraldehyde 3-phosphate + Pyruvate + H+ -> CO2 + 1-deoxy-D-xylulose 5-phosphate  (cytosol)
   Genes: ECO111_0450

8. 1-deoxy-D-xylulose reductoisomerase, EC 1.1.1.267
   1-deoxy-D-xylulose 5-phosphate + H+ + NADPH -> NADP+ + 2-C-methyl-D-erythritol 4-phosphate  (cytosol)
   Genes: ECO111_0174

9. 2-C-methyl-D-erythritol 4-phosphate cytidylyltransferase, EC 2.7.7.60
   2-C-methyl-D-erythritol 4-phosphate + H+ + CTP -> Diphosphate + 4-(cytidine 5'-diphospho)-2-C-methyl-D-erythritol  (cytosol)
   Genes: ECO111_3471

10. 4-(cytidine 5'-diphospho)-2-C-methyl-D-erythritol kinase, EC 2.7.1.148
   ATP + 4-(cytidine 5'-diphospho)-2-C-methyl-D-erythritol -> ADP + H+ + 2-phospho-4-(cytidine 5'-diphospho)-2-C-methyl-D-erythritol  (cytosol)
   Genes: ECO111_1537

11. 2-C-methyl-D-erythritol 2,4-cyclodiphosphate synthase, EC 4.6.1.12
   2-phospho-4-(cytidine 5'-diphospho)-2-C-methyl-D-erythritol -> CMP + 2-C-methyl-D-erythritol 2,4-cyclodiphosphate  (cytosol)
   Genes: ECO111_3470

12. 2C-methyl-D-erythritol 2,4 cyclodiphosphate dehydratase
   2 Flavodoxin reduced + 2-C-methyl-D-erythritol 2,4-cyclodiphosphate + H+ -> 1-hydroxy-2-methyl-2-(E)-butenyl 4-diphosphate + H2O + 2 flavodoxin semi oxidized  (cytosol)
   Genes: (ECO111_3633 and ECO111_3239) or (ECO111_0704 and ECO111_3239)

13. 1-hydroxy-2-methyl-2-(E)-butenyl 4-diphosphate reductase (dmpp), EC 1.17.1.2
   H+ + 1-hydroxy-2-methyl-2-(E)-butenyl 4-diphosphate + NADH -> Dimethylallyl diphosphate + NAD+ + H2O  (cytosol)
   Genes: ECO111_0029

14. Dimethylallyltranstransferase, EC 2.5.1.1
   Dimethylallyl diphosphate + Isopentenyl diphosphate -> Geranyl diphosphate + Diphosphate  (cytosol)
   Genes: ECO111_0451

15. Geranyltranstransferase, EC 2.5.1.10
   Geranyl diphosphate + Isopentenyl diphosphate -> Diphosphate + Farnesyl diphosphate  (cytosol)
   Genes: ECO111_0451

16. Heme O synthase, EC 2.5.1.-
   Protoheme + H2O + Farnesyl diphosphate -> Diphosphate + Heme O  (cytosol)
   Genes: ECO111_0461

17. Octaprenyl pyrophosphate synthase, EC 2.5.1.90
   5 Isopentenyl diphosphate + Farnesyl diphosphate -> all-trans-Octaprenyl diphosphate + 5 Diphosphate  (cytosol)
   Genes: ECO111_4012

18. 1,4-dihydroxy-2-naphthoate octaprenyltransferase, EC 2.5.1.74
   1,4-Dihydroxy-2-naphthoate + H+ + all-trans-Octaprenyl diphosphate -> Diphosphate + CO2 + 2-Demethylmenaquinol 8  (cytosol)
   Genes: ECO111_4753

19. S-adenosylmethione:2-demthylmenaquinole methyltransferase (menaquinone 8), EC 2.1.1.163
   2-Demethylmenaquinol 8 + S-Adenosyl-L-methionine -> H+ + S-Adenosyl-L-homocysteine + Menaquinol 8  (cytosol)
   Genes: ECO111_4661

20. Hydroxybenzoate octaprenyltransferase, EC 2.5.1.39
   all-trans-Octaprenyl diphosphate + 4-Hydroxybenzoate -> Diphosphate + 3-Octaprenyl-4-hydroxybenzoate  (cytosol)
   Genes: ECO111_4863

21. Octaprenyl-hydroxybenzoate decarboxylase, EC 4.1.1.98
   H+ + 3-Octaprenyl-4-hydroxybenzoate -> 2-Octaprenylphenol + CO2  (cytosol)
   Genes: ECO111_4669 and ECO111_3059

22. 2-Octaprenylphenol hydroxylase
   0.5 O2 + 2-Octaprenylphenol -> 2-Octaprenyl-6-hydroxyphenol  (cytosol)
   Genes: ECO111_4663

23. 2-octaprenyl-6-hydroxyphenol methylase, EC 2.1.1.222
   2-Octaprenyl-6-hydroxyphenol + S-Adenosyl-L-methionine -> H+ + 2-Octaprenyl-6-methoxyphenol + S-Adenosyl-L-homocysteine  (cytosol)
   Genes: ECO111_2984

24. 2-octaprenyl-6-methoxyphenol hydroxylase
   2-Octaprenyl-6-methoxyphenol + 0.5 O2 -> 2-Octaprenyl-6-methoxy-1,4-benzoquinol  (cytosol)
   Genes: ECO111_3645

25. 2-Octaprenyl-6-methoxy-benzoquinol methylase, EC 2.1.1.201
   2-Octaprenyl-6-methoxy-1,4-benzoquinol + S-Adenosyl-L-methionine -> 2-Octaprenyl-3-methyl-6-methoxy- 1,4-benzoquinol + H+ + S-Adenosyl-L-homocysteine  (cytosol)
   Genes: ECO111_4661

26. 2-Octaprenyl-3-methyl-6-methoxy-1,4-benzoquinol hydroxylase
   2-Octaprenyl-3-methyl-6-methoxy- 1,4-benzoquinol + 0.5 O2 -> 2-Octaprenyl-3-methyl-5-hydroxy-6-methoxy-1,4-benzoquinol  (cytosol)
   Genes: ECO111_0692

27. 3-Dimethylubiquinonol 3-methyltransferase, EC 2.1.1.64
   2-Octaprenyl-3-methyl-5-hydroxy-6-methoxy-1,4-benzoquinol + S-Adenosyl-L-methionine -> H+ + Ubiquinol-8 + S-Adenosyl-L-homocysteine  (cytosol)
   Genes: ECO111_2984

28. 2-Octaprenyl-3-methyl-6-methoxy-1,4-benzoquinol hydroxylase (anaerobic)
   2-Octaprenyl-3-methyl-6-methoxy- 1,4-benzoquinol + 3 H2O + 2 ATP + NAD+ -> 2 ADP + 3 H+ + 2-Octaprenyl-3-methyl-5-hydroxy-6-methoxy-1,4-benzoquinol + 2 Phosphate + NADH  (cytosol)

29. 2-octaprenyl-6-methoxyphenol hydroxylase (anaerobic)
   NAD+ + 2 ATP + 2-Octaprenyl-6-methoxyphenol + 3 H2O -> 3 H+ + 2 ADP + NADH + 2-Octaprenyl-6-methoxy-1,4-benzoquinol + 2 Phosphate  (cytosol)

30. 2-Octaprenylphenol hydroxylase (anaerobic)
   2-Octaprenylphenol + 2 ATP + NAD+ + 3 H2O -> 2 ADP + 2-Octaprenyl-6-hydroxyphenol + 3 H+ + NADH + 2 Phosphate  (cytosol)

31. Undecaprenyl diphosphate synthase, EC 2.5.1, 2.5.1.31, 2.5.1.
   8 Isopentenyl diphosphate + Farnesyl diphosphate -> Undecaprenyl diphosphate + 8 Diphosphate  (cytosol)
   Genes: ECO111_0175

32. Isopentenyl-diphosphate D-isomerase, EC 5.3.3.2
   Isopentenyl diphosphate <-> Dimethylallyl diphosphate  (cytosol)
   Genes: ECO111_3627

33. 1-hydroxy-2-methyl-2-(E)-butenyl 4-diphosphate reductase (ipdp), EC 1.17.1.2
   H+ + NADH + 1-hydroxy-2-methyl-2-(E)-butenyl 4-diphosphate -> H2O + NAD+ + Isopentenyl diphosphate  (cytosol)
   Genes: ECO111_0029

34. 2C-methyl-D-erythritol 2,4 cyclodiphosphate dehydratase
   2-C-methyl-D-erythritol 2,4-cyclodiphosphate + NADH -> NAD+ + H2O + 1-hydroxy-2-methyl-2-(E)-butenyl 4-diphosphate  (cytosol)
   Genes: ECO111_3239

35. Pyridoxine 5'-phosphate synthase
   O-Phospho-4-hydroxy-L-threonine + 1-deoxy-D-xylulose 5-phosphate + NAD+ -> H+ + 2 H2O + NADH + CO2 + Pyridoxine 5'-phosphate + Phosphate  (cytosol)
   Genes: ECO111_0056 and ECO111_3290

36. Pyridoxine 5'-phosphate oxidase (anaerboic
   NAD+ + Pyridoxine 5'-phosphate -> Pyridoxal 5'-phosphate + H+ + NADH  (cytosol)

37. D-alanine transaminase
   D-Alanine + Pyridoxal 5'-phosphate -> Pyridoxamine 5'-phosphate + Pyruvate  (cytosol)
   Genes: ECO111_3277 or ECO111_0939

38. Hypothetical enyme, EC 3.1.3.74
   Pyridoxamine 5'-phosphate + H2O -> Pyridoxamine + Phosphate  (cytosol)

39. Pyridoxamine kinase, EC 2.7.1.35
   Pyridoxamine + ATP -> ADP + H+ + Pyridoxamine 5'-phosphate  (cytosol)
   Genes: ECO111_3148

40. Pyridoxamine 5'-phosphate oxidase, EC 1.4.3.5
   H2O + O2 + Pyridoxamine 5'-phosphate -> Pyridoxal 5'-phosphate + Hydrogen peroxide + Ammonium  (cytosol)
   Genes: ECO111_2108

41. Alanine transaminase
   L-Alanine + Pyridoxal 5'-phosphate -> Pyruvate + Pyridoxamine 5'-phosphate  (cytosol)
   Genes: ECO111_0939 or ECO111_3277

42. Pyridoxal 5-phosphate phosphatase, EC 3.1.3.74
   Pyridoxal 5'-phosphate + H2O -> Pyridoxal + Phosphate  (cytosol)
   Genes: ECO111_0479 or ECO111_4654 or ECO111_0776

43. Pyridoxal kinase, EC 2.7.1.35
   ATP + Pyridoxal -> ADP + H+ + Pyridoxal 5'-phosphate  (cytosol)
   Genes: ECO111_2106 or ECO111_3148

44. Pyridoxine 5'-phosphate oxidase, EC 1.4.3.5
   O2 + Pyridoxine 5'-phosphate -> Pyridoxal 5'-phosphate + Hydrogen peroxide  (cytosol)
   Genes: ECO111_2108

45. Pyridoxine 5-phosphate phosphatase, EC 3.1.3.74
   Pyridoxine 5'-phosphate + H2O -> Pyridoxine + Phosphate  (cytosol)
   Genes: ECO111_0776

46. Pyridoxine kinase, EC 2.7.1.35
   Pyridoxine + ATP -> ADP + H+ + Pyridoxine 5'-phosphate  (cytosol)
   Genes: ECO111_3148

47. Thiazole phosphate synthesis
   H+ + ATP + 1-deoxy-D-xylulose 5-phosphate + IscS with bound sulfur + dehydroglycine + NADPH -> NADP+ + CO2 + 2 H2O + AMP + IscS sulfur acceptor protein + 4-Methyl-5-(2-phosphoethyl)-thiazole + Diphosphate  (cytosol)
   Genes: ECO111_3254 and ECO111_4809 and ECO111_4806 and ECO111_0453 and ECO111_4808

48. Thiamine-phosphate diphosphorylase, EC 2.5.1.3
   4-Methyl-5-(2-phosphoethyl)-thiazole + H+ + 2-Methyl-4-amino-5-hydroxymethylpyrimidine diphosphate -> Diphosphate + Thiamin monophosphate  (cytosol)
   Genes: ECO111_4810

49. Thiamine-phosphate kinase, EC 2.7.4.16
   Thiamin monophosphate + ATP -> ADP + Thiamine diphosphate  (cytosol)
   Genes: ECO111_0447

50. Thiamin pyrophosphatase, EC 3.6.1, 3.6.1.-, 3.6.1.15
   H2O + Thiamine diphosphate -> Thiamin monophosphate + Phosphate + H+  (cytosol)
   Genes: ECO111_1482

51. ThDP adenylyl transferase, EC 2.7.7
   ADP + H+ + Thiamine diphosphate -> adenosine thiamine triphosphate + Phosphate  (cytosol)

52. ISC Cysteine desulfuration
   L-Cysteine + IscS sulfur acceptor protein -> L-Alanine + IscS with bound sulfur  (cytosol)
   Genes: ECO111_3254

53. 8-amino-7-oxononanoate synthase, EC 2.3.1.47
   L-Alanine + Pimeloyl-[acyl-carrier protein] -> CO2 + 8-Amino-7-oxononanoate + acyl carrier protein  (cytosol)
   Genes: ECO111_0837

54. Adenosylmethionine-8-amino-7-oxononanoate transaminase, EC 2.6.1.62
   8-Amino-7-oxononanoate + S-Adenosyl-L-methionine <-> 7,8-Diaminononanoate + S-Adenosyl-4-methylthio-2-oxobutanoate  (cytosol)
   Genes: ECO111_0835

55. Dethiobiotin synthase, EC 6.3.3.3
   CO2 + ATP + 7,8-Diaminononanoate -> ADP + Phosphate + 3 H+ + Dethiobiotin  (cytosol)
   Genes: ECO111_0839

56. Biotin synthase
   S-Adenosyl-L-methionine + Dethiobiotin + [2Fe-2S] iron-sulfur cluster -> [2Fe-1S] desulfurated iron-sulfur cluster + L-Methionine + H+ + Biotin + 5'-Deoxyadenosine  (cytosol)
   Genes: ECO111_0836

57. ISC [2Fe-2S] regeneration
   [2Fe-1S] desulfurated iron-sulfur cluster + IscU scaffold protein + IscS with bound sulfur -> IscS sulfur acceptor protein + 4 H+ + IscU with bound [2Fe-2S] cluster  (cytosol)
   Genes: ECO111_3254 and ECO111_3253

58. ISC [2Fe-2S] Synthesis II
   FADH2 + 2 IscS with bound sulfur + IscU with bound [2Fe-2S] cluster + 2 Fe2+ -> 2 IscS sulfur acceptor protein + FAD + 6 H+ + IscU with two bound [2Fe-2S] clusters  (cytosol)
   Genes: ECO111_4630 and ECO111_3254 and ECO111_3253

59. ISC [4Fe-4S] Reduction
   2 H+ + FADH2 + IscU with two bound [2Fe-2S] clusters -> FAD + IscU with bound [4Fe-4S] cluster  (cytosol)
   Genes: ECO111_3253

60. ISC [4Fe-4S] Transfer
   4 H+ + IscU with bound [4Fe-4S] cluster -> IscU scaffold protein + [4Fe-4S] iron-sulfur cluster  (cytosol)
   Genes: ECO111_3252 and ECO111_3253

61. Iron-sulfur cluster damage (peroxide, spontaneous)
   2 H+ + 2 [4Fe-4S] iron-sulfur cluster + Hydrogen peroxide -> 2 Fe3+ + 2 [3Fe-4S] damaged iron-sulfur cluster + 2 H2O  (cytosol)
   Genes: none (spontaneous)

62. Iron-sulfur cluster repair
   [3Fe-4S] damaged iron-sulfur cluster + Fe2+ -> [4Fe-4S] iron-sulfur cluster  (cytosol)
   Genes: ECO111_5096

63. Iron-sulfur cluster damage (nitrous oxide, spontaneous)
   2 H+ + 2 [4Fe-4S] iron-sulfur cluster + 2 Nitric oxide -> Nitrous oxide + 2 Fe3+ + H2O + 2 [3Fe-4S] damaged iron-sulfur cluster  (cytosol)
   Genes: none (spontaneous)

64. Fe(III) reduction
   FADH2 + 2 Fe3+ -> FAD + 2 Fe2+ + 2 H+  (cytosol)
   Genes: ECO111_4670

65. Ferrochelatase, EC 4.99.1.1
   Fe2+ + Protoporphyrin -> 2 H+ + Protoheme  (cytosol)
   Genes: ECO111_0510

66. ISC [2Fe-2S] Synthesis
   FADH2 + 2 Fe2+ + IscU scaffold protein + 2 IscS with bound sulfur -> 2 IscS sulfur acceptor protein + FAD + IscU with bound [2Fe-2S] cluster + 6 H+  (cytosol)
   Genes: ECO111_4630 and ECO111_3254 and ECO111_3253

67. ISC [2Fe-2S] Transfer
   IscU with bound [2Fe-2S] cluster + 4 H+ -> IscU scaffold protein + [2Fe-2S] iron-sulfur cluster  (cytosol)
   Genes: ECO111_3252 and ECO111_3253

68. SUF [2Fe-2S] Synthesis
   FADH2 + 2 SufSE with bound sulfur + 2 Fe2+ + H2O + ATP + SufBCD scaffold complex -> ADP + Phosphate + FAD + 7 H+ + SufBCD with bound [2Fe-2S] cluster + 2 SufSE sulfur acceptor complex  (cytosol)
   Genes: ECO111_4630 and ECO111_2152 and ECO111_2151 and ECO111_2150 and ECO111_2148 and ECO111_2149

69. SUF [2Fe-2S] Synthesis II
   ATP + 2 SufSE with bound sulfur + H2O + 2 Fe2+ + FADH2 + SufBCD with bound [2Fe-2S] cluster -> ADP + Phosphate + FAD + 7 H+ + 2 SufSE sulfur acceptor complex + SufBCD with two bound [2Fe-2S] clusters  (cytosol)
   Genes: ECO111_4630 and ECO111_2152 and ECO111_2151 and ECO111_2150 and ECO111_2148 and ECO111_2149

70. SUF [4Fe-4S] Reduction
   2 H+ + SufBCD with two bound [2Fe-2S] clusters + FADH2 -> FAD + SufBCD with bound [4Fe-4S] cluster  (cytosol)
   Genes: ECO111_2152 and ECO111_2151 and ECO111_2150

71. SUF [4Fe-4S] Transfer
   SufBCD with bound [4Fe-4S] cluster + 4 H+ -> [4Fe-4S] iron-sulfur cluster + SufBCD scaffold complex  (cytosol)
   Genes: ECO111_2153 and ECO111_2152 and ECO111_2151 and ECO111_2150

72. Lipoate synthase
   octanoate (protein bound) + H+ + NAD+ + [4Fe-4S] iron-sulfur cluster + 2 S-Adenosyl-L-methionine -> 2 L-Methionine + 2 Fe2+ + lipoate (protein bound) + [2Fe-2S] iron-sulfur cluster + 2 5'-Deoxyadenosine + NADH  (cytosol)
   Genes: ECO111_0658

73. 5'-deoxyadenosine nuclosidase
   H2O + 5'-Deoxyadenosine -> 5'-deoxyribose + Adenine  (cytosol)
   Genes: ECO111_0161

74. Sirohydrochlorin ferrochelatase, EC 4.99.1.4
   sirohydrochlorin + Fe2+ -> Siroheme + 3 H+  (cytosol)
   Genes: ECO111_4178

75. SUF [2Fe-2S] regeneration
   SufSE with bound sulfur + SufBCD scaffold complex + ATP + [2Fe-1S] desulfurated iron-sulfur cluster + H2O -> SufBCD with bound [2Fe-2S] cluster + Phosphate + 5 H+ + ADP + SufSE sulfur acceptor complex  (cytosol)
   Genes: ECO111_2152 and ECO111_2151 and ECO111_2150 and ECO111_2148 and ECO111_2149

76. SUF [2Fe-2S] Transfer
   4 H+ + SufBCD with bound [2Fe-2S] cluster -> SufBCD scaffold complex + [2Fe-2S] iron-sulfur cluster  (cytosol)
   Genes: ECO111_2153 and ECO111_2152 and ECO111_2151 and ECO111_2150

77. SUF Cysteine desulfuration
   L-Cysteine + SufSE sulfur acceptor complex -> SufSE with bound sulfur + L-Alanine  (cytosol)
   Genes: ECO111_2148 and ECO111_2149

78. MoaD sulfuration (nadh, assumed)
   IscS with bound sulfur + NADH + MoaD Protein with bound AMP -> IscS sulfur acceptor protein + MoaD Protein with thiocarboxylate + AMP + NAD+  (cytosol)
   Genes: ECO111_3254 and ECO111_0845

79. Molybdopterin synthase
   2 MoaD Protein with thiocarboxylate + Cu2+ + cyclic pyranopterin monophosphate -> 5 H+ + molybdopterin + 2 MoaD Protein with carboxylate  (cytosol)
   Genes: ECO111_0845 and ECO111_0846

80. Molybdopterin synthase sulfurylase
   ATP + MoaD Protein with carboxylate + H+ -> Diphosphate + MoaD Protein with bound AMP  (cytosol)
   Genes: ECO111_0894

81. Molybdopterin adenylyltransferase, EC 2.7.7.75
   H+ + molybdopterin + ATP -> Diphosphate + adenylated molybdopterin  (cytosol)
   Genes: ECO111_0009

82. Bis-molybdenum cofactor synthase
   molybdenum cofactor + adenylated molybdopterin -> AMP + Cu2+ + bis-molybdenum cofactor  (cytosol)
   Genes: ECO111_0895

83. Bis-molybdopterin guanine dinucleotide synthase (single GDP)
   H+ + GTP + bis-molybdenum cofactor -> bis-molybdopterin mono-guanine dinucleotide + Diphosphate  (cytosol)
   Genes: ECO111_4678 or (ECO111_4678 and ECO111_4677)

84. Bis-molybdopterin guanine dinucleotide synthase
   bis-molybdopterin mono-guanine dinucleotide + GTP + H+ -> Diphosphate + bis-molybdopterin guanine dinucleotide  (cytosol)
   Genes: ECO111_4678 or (ECO111_4678 and ECO111_4677)

85. Tungsten bispterin cofactor synthase
   adenylated molybdopterin + tungsten binding cofactor -> Cu2+ + tungsten bispterin cofactor + AMP  (cytosol)
   Genes: ECO111_0895

86. Tungsten bispterin guanine dinucleotide synthase (single GDP)
   H+ + GTP + tungsten bispterin cofactor -> Diphosphate + tungsten bispterin cofactor mono-guanine dinucleotide  (cytosol)
   Genes: ECO111_4678 or (ECO111_4678 and ECO111_4677)

87. Tungsten bispterin guanine dinucleotide synthase
   GTP + H+ + tungsten bispterin cofactor mono-guanine dinucleotide -> Diphosphate + tungsten bispterin cofactor guanine dinucleotide  (cytosol)
   Genes: ECO111_4678 or (ECO111_4678 and ECO111_4677)

88. Molybdenum cofactor synthase
   2 H+ + Molybdate + adenylated molybdopterin -> molybdenum cofactor + H2O + AMP + Cu2+  (cytosol)
   Genes: ECO111_0895

89. Molybdopterin cytidine dinucleotide synthase
   H+ + molybdenum cofactor + CTP -> Diphosphate + molybdopterin cytosine dinucleotide  (cytosol)
   Genes: ECO111_3615

90. Molybdopterin guanine dinucleotide synthase
   H+ + GTP + molybdenum cofactor -> Diphosphate + molybdopterin guanine dinucleotide  (cytosol)
   Genes: ECO111_4678 or (ECO111_4678 and ECO111_4677)

91. Tungsten pterin cofactor synthase
   2 H+ + tungstate + adenylated molybdopterin -> H2O + AMP + Cu2+ + tungsten binding cofactor  (cytosol)
   Genes: ECO111_0895

92. Thiazole phosphate synthesis
   L-Cysteine + L-Tyrosine + ATP + 1-deoxy-D-xylulose 5-phosphate -> 4-Methyl-5-(2-phosphoethyl)-thiazole + L-Alanine + H+ + AMP + H2O + 4-Hydroxy-benzyl-alcohol + CO2 + Diphosphate  (cytosol)
   Genes: ECO111_3254 and ECO111_4809 and (ECO111_4806 and ECO111_4807) and ECO111_0453 and ECO111_4808

93. Gamma-glutamylcysteine synthetase, EC 6.3.2.2
   L-Cysteine + ATP + L-Glutamate -> ADP + H+ + gamma-L-Glutamyl-L-cysteine + Phosphate  (cytosol)
   Genes: ECO111_3411

94. Glutathione synthetase, EC 6.3.2.3
   gamma-L-Glutamyl-L-cysteine + ATP + Glycine -> ADP + Reduced glutathione + H+ + Phosphate  (cytosol)
   Genes: ECO111_3695

95. Formaldehyde glutathione ligase (spontaneous), EC 4.4.1.22
   Reduced glutathione + Formaldehyde <-> hydroxymethylglutathione  (cytosol)
   Genes: none (spontaneous)

96. Formaldehyde dehydrogenase, EC 1.1.1, 1.1.1.284
   hydroxymethylglutathione + NAD+ <-> S-Formylglutathione + H+ + NADH  (cytosol)
   Genes: ECO111_0392

97. S-Formylglutathione hydralase, EC 3.1.2.12
   S-Formylglutathione + H2O -> Formate + Reduced glutathione + H+  (cytosol)
   Genes: ECO111_2871 or ECO111_0391

98. Glutathione oxidoreductase, EC 1.8.1.7
   H+ + NADPH + Oxidized glutathione <-> NADP+ + 2 Reduced glutathione  (cytosol)
   Genes: ECO111_4308

99. Glutamyl-tRNA synthetase, EC 6.1.1, 6.1.1.17, 6.1.1.24
   tRNA (Glu) + ATP + L-Glutamate -> Diphosphate + AMP + L-Glutamyl-tRNA(Glu)  (cytosol)
   Genes: ECO111_3133

100. Glutamyl-tRNA reductase, EC 1.2.1.70
   H+ + L-Glutamyl-tRNA(Glu) + NADPH -> NADP+ + L-Glutamate 1-semialdehyde + tRNA (Glu)  (cytosol)
   Genes: ECO111_1539

101. Glutamate-1-semialdehyde aminotransferase, EC 5.4.3.8
   L-Glutamate 1-semialdehyde <-> 5-Amino-4-oxopentanoate  (cytosol)
   Genes: ECO111_0156

102. Porphobilinogen synthase, EC 4.2.1.24
   2 5-Amino-4-oxopentanoate -> Porphobilinogen + 2 H2O + H+  (cytosol)
   Genes: ECO111_0402

103. Hydroxymethylbilane synthase, EC 2.5.1.61, 4.3.1.8
   H2O + 4 Porphobilinogen -> 4 Ammonium + Hydroxymethylbilane  (cytosol)
   Genes: ECO111_4628

104. Uroporphyrinogen-III synthase, EC 4.2.1.75
   Hydroxymethylbilane -> H2O + Uroporphyrinogen III  (cytosol)
   Genes: ECO111_4627

105. Uroporphyrinogen methyltransferase, EC 2.1.1.107
   Uroporphyrinogen III + 2 S-Adenosyl-L-methionine -> dihydrosirohydrochlorin + H+ + 2 S-Adenosyl-L-homocysteine  (cytosol)
   Genes: ECO111_4626 or ECO111_4178

106. Sirohydrochlorin dehydrogenase (NAD), EC 1.3.1.76
   dihydrosirohydrochlorin + NAD+ -> sirohydrochlorin + NADH + H+  (cytosol)
   Genes: ECO111_4178

107. Sirohydrochlorin cobaltochelatase, EC 4.99.1.3
   dihydrosirohydrochlorin + Co2+ -> 2 H+ + Cobalt-precorrin-2  (cytosol)
   Genes: ECO111_4178

108. Uroporphyrinogen decarboxylase (uroporphyrinogen III), EC 4.1.1.37
   Uroporphyrinogen III + 4 H+ -> 4 CO2 + Coproporphyrinogen III  (cytosol)
   Genes: ECO111_4814